One subsystem of bin_196 (David-Lee86/min-com-choc), a genome-scale metabolic model of an organism or community that the file does not name: 3 reactions and 11 genes.

1. Chorismate pyruvatemutase
   chorismate → prephenate  (cytosol)

2. Prephenate hydro-lyase (decarboxylating)
   H+ + prephenate → 3-phenyl-2-oxopropanoate + H2O + CO2  (cytosol)
   Genes: (bin_196_contig68_13997_14446_+) or (bin_196_contig68_13578_14000_+)

3. L-Phenylalanine:2-oxoglutarate aminotransferase
   L-phenylalanine + 2-oxoglutarate ⇌ 3-phenyl-2-oxopropanoate + L-glutamate  (cytosol)
   Genes: (bin_196_contig74_7801_7959_-) or (bin_196_contig119_4124_4408_-) or (bin_196_contig110_4077_4274_-) or (bin_196_contig74_7489_7686_-) or (bin_196_contig74_7240_7374_-) or (bin_196_contig110_3030_3956_-) or (bin_196_contig119_3487_4146_-) or (bin_196_contig74_8167_8343_-) or (bin_196_contig74_8012_8155_-)

Genes: bin_196_contig68_13997_14446_+, bin_196_contig68_13578_14000_+, bin_196_contig74_7801_7959_-, bin_196_contig119_4124_4408_-, bin_196_contig110_4077_4274_-, bin_196_contig74_7489_7686_-, bin_196_contig74_7240_7374_-, bin_196_contig110_3030_3956_-, bin_196_contig119_3487_4146_-, bin_196_contig74_8167_8343_-, bin_196_contig74_8012_8155_-

Subsystem: L-phenylalanine biosynthesis I